One subsystem of AGORA2 Bradyrhizobium japonicum USDA 6, a genome-scale metabolic model of Bradyrhizobium japonicum USDA 6, version 2.01: 32 reactions and 54 genes.

reaction | equation | compartment | EC | gene rule | PMID
1-Pyrroline-4-hydroxy-2-carboxylate aminohydrolase (decyclizing) | 1-Pyrroline-4-hydroxy-2-carboxylate + H2O + H+ <-> 2,5-Dioxopentanoate + Ammonium | cytosol | 3.5.4.22 | g.23376.CDS.4484 | -
5-deoxyadenosine nuclosidase | 5-Deoxyadenosine + H2O -> 5-deoxyribose + Adenine | cytosol | - | - | -
N-acetylornithine carbamoyltransferase | N(2)-acetyl-L-ornithine + Carbamoyl phosphate -> N-Acetyl-L-citrulline + phosphate | cytosol | 2.1.3.9 | 1037409.3.peg.1145 | -
acetylornithine transaminase | N(2)-acetyl-L-ornithine + 2-Oxoglutarate <-> 2-acetamido-5-oxopentanoate + L-glutamate | cytosol | 2.6.1.11 | 1037409.3.5477_7.peg or 1037409.3.5478_7.peg or 1037409.3.5480_7.peg | -
glutamate 5-kinase | ATP + L-glutamate -> ADP + L-Glutamate 5-phosphate | cytosol | 2.7.2.11 | 1037409.3.390.peg | -
Glutamate-5-semialdehyde dehydrogenase, reversible | L-Glutamate 5-phosphate + H+ + NADPH <-> L-Glutamate 5-semialdehyde + NADP+ + phosphate | cytosol | 1.2.1.41 | 1037409.3.391.peg | -
ornithine transacetylase | N(2)-acetyl-L-ornithine + L-glutamate <-> N-acetyl-L-glutamate(2-) + Ornithine | cytosol | 2.3.1.35 | 1037409.3.4394_17.peg or 1037409.3.5670_17.peg | -
acetylglutamate kinase | N-acetyl-L-glutamate(2-) + ATP -> N-acetyl-L-gamma-glutamyl phosphate(3-) + ADP | cytosol | 2.7.2.8 | 1037409.3.205_19_1.peg | -
putative succinylornthine synthesis (hypothetical reaction) | Ornithine + Succinate -> H2O + N2-Succinyl-L-ornithine | cytosol | - | - | -
ornithine cyclodeaminase | Ornithine -> Ammonium + L-proline | cytosol | 4.3.1.12 | 1037409.3.6623.peg | -
L-ProlineNADP+ 5-oxidoreductase | NADP+ + L-proline <-> 1-Pyrroline-5-carboxylate + 2 H+ + NADPH | cytosol | 1.5.1.2 | 1037409.3.peg.1857 | -
L-ProlineNAD+ 5-Oxidoreductase | NAD+ + L-proline -> 1-Pyrroline-5-carboxylate + 2 H+ + NADH | cytosol | 1.5.1.2, 1.5.99.8 | g.23376.CDS.1559 | -
Proline Dehydrogenase | FAD + L-proline -> 1-Pyrroline-5-carboxylate + FADH2 + H+ | cytosol | 1.5.-.-, 1.5.99.8 | g.23376.CDS.2442 | -
ornithine transaminase | 2-Oxoglutarate + Ornithine -> L-Glutamate 5-semialdehyde + L-glutamate | cytosol | 2.6.1.13 | g.23376.CDS.7212 | -
allophanate hydrolase | Allophanate + H2O + 3 H+ -> 2 CO2 + 2 Ammonium | cytosol | 3.5.1.54 | (g.23376.CDS.3080 or g.23376.CDS.1397) or (g.23376.CDS.5126 and g.23376.CDS.5252) | -
amidase | 4-Guanidinobutanamide + H2O -> 4-Guanidinobutanoate + Ammonium | cytosol | 3.5.1.4 | g.23376.CDS.1551 | -
amidase | H2O + 2-Phenylacetamide -> Ammonium + phenylacetate | cytosol | 3.5.1.4 | g.23376.CDS.1551 | -
amidase | Acetamide + H2O -> Acetate + Ammonium | cytosol | 3.5.1.4 | g.23376.CDS.1551 | -
amidase | Acrylamide + H2O -> acrylate + Ammonium | cytosol | 3.5.1.4 | g.23376.CDS.1551 | -
arginine decarboxylase | L-arginine + H+ -> agmatinium(2+) + CO2 | cytosol | 4.1.1.19 | g.23376.CDS.1071 | -
agmatinase | agmatinium(2+) + H2O -> Putrescine + Urea | cytosol | 3.5.3.11 | g.23376.CDS.3029 | -
urease | H2O + 2 H+ + Urea -> CO2 + 2 Ammonium | cytosol | 3.5.1.5 | ((g.23376.CDS.8065 or g.23376.CDS.8543) and (g.23376.CDS.7979 or g.23376.CDS.7986) and (g.23376.CDS.8606 or g.23376.CDS.8152)) or (unknown gene and (g.23376.CDS.8731 or g.23376.CDS.8756) and (g.23376.CDS.8423 or g.23376.CDS.8274) and (g.23376.CDS.8564 or g.23376.CDS.8587)) | -
L-Erythro-4-Hydroxyglutamate:2-Oxoglutarate Aminotransferase | 2-Oxoglutarate + erythro-4-hydroxy-L-glutamate(1-) -> 4-hydroxy-2-oxoglutarate(2-) + L-glutamate | cytosol | 2.6.1.1 | g.23376.CDS.5753 or g.23376.CDS.6832 or g.23376.CDS.1417 or g.23376.CDS.4605 or g.23376.CDS.2949 or g.23376.CDS.6205 or g.23376.CDS.3481 or g.23376.CDS.4204 or g.23376.CDS.2280 or g.23376.CDS.870 or g.23376.CDS.150 or g.23376.CDS.6800 or g.23376.CDS.2796 | -
2-dehydro-3-deoxy-phosphogluconate aldolase | 4-hydroxy-2-oxoglutarate(2-) <-> glyoxylate + Pyruvate | cytosol | 4.1.2.14 | (g.23376.CDS.6081 and g.23376.CDS.6081) or g.23376.CDS.6081 | -
gamma-glutamyl-gamma aminobutyric acid dehydrogenase | gamma-glutamyl-gamma-butyraldehyde + H2O + NADP+ <-> gamma-glutamyl-gamma aminobutyric acid + 2 H+ + NADPH | cytosol | 1.2.1.- | g.23376.CDS.630 or g.23376.CDS.5551 | -
Gamma-glutamyl-gamma aminobutyric acid dehydrogenase, NAD | gamma-glutamyl-gamma-butyraldehyde + H2O + NAD+ <-> gamma-glutamyl-gamma aminobutyric acid + 2 H+ + NADH | cytosol | 1.2.1.- | g.23376.CDS.5551 or g.23376.CDS.630 | -
methylthioadenosine nucleosidase | 5-Methylthioadenosine + H2O -> 5-Methylthio-D-ribose + Adenine | cytosol | 3.2.2.16 | g.23376.CDS.6243 and g.23376.CDS.6243 | -
5-methylthioribose kinase | 5-Methylthio-D-ribose + ATP -> 5-Methylthio-5-deoxy-D-ribose 1-phosphate + ADP + H+ | cytosol | 2.7.1.100 | g.23376.CDS.3984 | -
5-Methylthioribose-1-Phosphate Isomerase | 5-Methylthio-5-deoxy-D-ribose 1-phosphate <-> 5-Methylthio-5-deoxy-D-ribulose 1-phosphate | cytosol | 5.3.1.23 | g.23376.CDS.1790 | -
5-Methylthioadenosine Phosphorylase | 5-Methylthioadenosine + phosphate -> 5-Methylthio-5-deoxy-D-ribose 1-phosphate + Adenine | cytosol | 2.4.2.28 | g.23376.CDS.1299 | -
Proline dehydrogenase (trans-4-Hydroxy-L-proline) | trans-4-hydroxy-L-proline + FAD <-> L-1-Pyrroline-3-hydroxy-5-carboxylate + FADH2 + H+ | cytosol | 1.5.99.8 | g.23376.CDS.2442 | -
N-succinyl-L-citrulline desuccinylase (spontaneous) | H2O + N-succinyl-L-citrulline -> L-citrulline + H+ + Succinate | cytosol | - | - | -

Subsystem: Arginine and proline metabolism